A KEGG organism pathway
Organism: Yersinia pestis Z176003 (Prokaryotes > Bacteria > Enterobacteria > Yersinia)
Genes are placed on KEGG's reference pathway by orthology. The organism may not use every step.

## Reaction sequence 1
(1) D-Glucuronate <=> D-Fructuronate (R01482, EC 5.3.1.12). Catalysed by glucuronate isomerase: uxaC (YPZ3_0555).
(2) D-Fructuronate <=> D-Mannonate. D-Mannonate + NAD+ <=> D-Fructuronate + NADH + H+ (R02454, EC 1.1.1.57). Catalysed by fructuronate reductase: YPZ3_1172.
(3) D-Mannonate <=> 2-Dehydro-3-deoxy-D-gluconate. D-Mannonate <=> 2-Dehydro-3-deoxy-D-gluconate + H2O (R05606, EC 4.2.1.8). Catalysed by mannonate dehydratase: uxuA (YPZ3_1173).
(4) 2-Dehydro-3-deoxy-D-gluconate <=> 2-Dehydro-3-deoxy-6-phospho-D-gluconate. ATP + 2-Dehydro-3-deoxy-D-gluconate <=> ADP + 2-Dehydro-3-deoxy-6-phospho-D-gluconate (R01541, EC 2.7.1.45). Catalysed by 2-dehydro-3-deoxygluconokinase: kdgK (YPZ3_2176).
(5) 2-Dehydro-3-deoxy-6-phospho-D-gluconate <=> Pyruvate + D-Glyceraldehyde 3-phosphate. 2-Dehydro-3-deoxy-6-phospho-D-gluconate <=> D-Glyceraldehyde 3-phosphate + Pyruvate (R05605, EC 4.1.2.14). Catalysed by 2-dehydro-3-deoxyphosphogluconate aldolase / (4S)-4-hydroxy-2-oxoglutarate aldolase: eda (YPZ3_1757).

## Reaction sequence 2
(1) D-Galacturonate <=> D-Tagaturonate (R01983, EC 5.3.1.12). Catalysed by glucuronate isomerase: uxaC.
(2) D-Tagaturonate => D-Altronate. D-Altronate + NAD+ <=> D-Tagaturonate + NADH + H+ (R02555, EC 1.1.1.58). Catalysed by tagaturonate reductase: uxaB (YPZ3_0556).
(3) D-Altronate => 2-Dehydro-3-deoxy-D-gluconate. D-Altronate <=> 2-Dehydro-3-deoxy-D-gluconate + H2O (R01540, EC 4.2.1.7). Catalysed by altronate hydrolase: uxaA (YPZ3_0557).
(4) 2-Dehydro-3-deoxy-D-gluconate <=> 2-Dehydro-3-deoxy-6-phospho-D-gluconate. Reaction R01541 (kdgK), as in step 4 of reaction sequence 1.
(5) 2-Dehydro-3-deoxy-6-phospho-D-gluconate <=> Pyruvate + D-Glyceraldehyde 3-phosphate. Reaction R05605 (eda), as in step 5 of reaction sequence 1.

## Further reactions
- UDP-glucose <=> UDP-glucuronate. UDP-glucose + H2O + 2 NAD+ <=> UDP-glucuronate + 2 NADH + 2 H+ (R00286, EC 1.1.1.22). Catalysed by UDPglucose 6-dehydrogenase: YPZ3_1671.
- D-Xylulose <=> D-Xylulose 5-phosphate. ATP + D-Xylulose <=> ADP + D-Xylulose 5-phosphate (R01639, EC 2.7.1.17). Catalysed by xylulokinase: YPZ3_1180.
- Pectin => Pectate. Pectin + n H2O <=> n Methanol + Pectate (R02362, EC 3.1.1.11). Catalysed by pectinesterase: YPZ3_0412.
- D-Glucose 1-phosphate => UDP-glucose. UTP + D-Glucose 1-phosphate <=> Diphosphate + UDP-glucose (R00289, EC 2.7.7.9). Catalysed by UTP--glucose-1-phosphate uridylyltransferase: galU (YPZ3_1404), galF (YPZ3_1405).
- 3-Dehydro-L-gulonate => 3-Dehydro-L-gulonate 6-phosphate. 3-Dehydro-L-gulonate + ATP <=> 3-Dehydro-L-gulonate 6-phosphate + ADP (R07127, EC 2.7.1.53). Catalysed by L-xylulokinase: sgbK (YPZ3_2936).
- L-Xylulose <=> L-Xylulose 5-phosphate. ATP + L-Xylulose <=> ADP + L-Xylulose 5-phosphate (R01901, EC 2.7.1.53). Catalysed by L-xylulokinase: sgbK.
- L-Xylulose <=> L-Xylulose 1-phosphate. ATP + L-Xylulose <=> ADP + L-Xylulose 1-phosphate (R01902, EC 2.7.1.5). Catalysed by rhamnulokinase: rhaB (YPZ3_0285).
- L-Xylulose 1-phosphate <=> Glycerone phosphate + Glycolaldehyde (R01785, EC 4.1.2.19). Catalysed by rhamnulose-1-phosphate aldolase: rhaD (YPZ3_0283).
- D-Xylulose <=> D-Lyxose (R01898, EC 5.3.1.15). Catalysed by D-lyxose ketol-isomerase: YPZ3_2203.
- Pectate => 4-(4-Deoxy-alpha-D-gluc-4-enuronosyl)-D-galacturonate. Pectate <=> 4-(4-Deoxy-alpha-D-gluc-4-enuronosyl)-D-galacturonate + Pectate (R02361, EC 4.2.2.2, 4.2.2.9). Catalysed by pectate lyase: pelY (YPZ3_2172); pectate disaccharide-lyase: pelW (YPZ3_1982).
- 4-(4-Deoxy-alpha-D-gluc-4-enuronosyl)-D-galacturonate => 5-Dehydro-4-deoxy-D-glucuronate. 4-(4-Deoxy-alpha-D-gluc-4-enuronosyl)-D-galacturonate <=> 2 5-Dehydro-4-deoxy-D-glucuronate (R04382, EC 4.2.2.6). Catalysed by oligogalacturonide lyase: ogl (YPZ3_1992).
- 5-Dehydro-4-deoxy-D-glucuronate <=> (4S)-4,6-Dihydroxy-2,5-dioxohexanoate (R04383, EC 5.3.1.17). Catalysed by 4-deoxy-L-threo-5-hexosulose-uronate ketol-isomerase: kduI (YPZ3_1980).
- Digalacturonate => 4-Deoxy-L-threo-hex-4-enopyranuronate. Digalacturonate <=> 4-Deoxy-L-threo-hex-4-enopyranuronate + D-Galacturonate (R13198, EC 4.2.2.6). Catalysed by oligogalacturonide lyase: ogl.
- 4-Deoxy-L-threo-hex-4-enopyranuronate <=> 5-Dehydro-4-deoxy-D-glucuronate (R13196, EC 4.2.99.25). Catalysed by unsaturated pyranuronate lyase: kdgF (YPZ3_1979).
- 2-Dehydro-3-deoxy-D-gluconate <=> (4S)-4,6-Dihydroxy-2,5-dioxohexanoate. 2-Dehydro-3-deoxy-D-gluconate + NAD+ <=> (4S)-4,6-Dihydroxy-2,5-dioxohexanoate + NADH + H+ (R01542, EC 1.1.1.127). Catalysed by 2-dehydro-3-deoxy-D-gluconate 5-dehydrogenase: kduD2 (YPZ3_0874), kduD1 (YPZ3_1981).
- D-Ribulose 5-phosphate <=> D-Xylulose 5-phosphate (R01529, EC 5.1.3.1). Catalysed by ribulose-phosphate 3-epimerase: rpe (YPZ3_0134).
- D-Ribulose <=> D-Ribulose 5-phosphate. ATP + D-Ribulose <=> ADP + D-Ribulose 5-phosphate (R01526, EC 2.7.1.16, 2.7.1.47). Catalysed by L-ribulokinase: araB (YPZ3_1604); D-ribulokinase: YPZ3_3126.
- L-Arabinose <=> L-Ribulose (R01761, EC 5.3.1.4). Catalysed by L-arabinose isomerase: araA (YPZ3_1605).
- L-Ribulose <=> L-Ribulose 5-phosphate. ATP + L-Ribulose <=> ADP + L-Ribulose 5-phosphate (R02439, EC 2.7.1.16). Catalysed by L-ribulokinase: araB.
- L-Ribulose 5-phosphate <=> L-Xylulose 5-phosphate (R03244, EC 5.1.3.22). Catalysed by L-ribulose-5-phosphate 3-epimerase: sgbU (YPZ3_2935).
- L-Ribulose 5-phosphate <=> D-Xylulose 5-phosphate (R05850, EC 5.1.3.4). Catalysed by L-ribulose-5-phosphate 4-epimerase: araD (YPZ3_1625), araD (YPZ3_2928).
- D-Arabitol <=> D-Xylulose. D-Arabitol + NAD+ <=> D-Xylulose + NADH + H+ (R05604, EC 1.1.1.11). Catalysed by D-arabinitol 4-dehydrogenase: dalD (YPZ3_1551).

Name of this pathway: Pentose and glucuronate interconversions - Yersinia pestis Z176003
KEGG pathway ypz00040
Class: Metabolism > Carbohydrate metabolism

## Modules complete in this genome
- Glucuronate degradation, glucuronate => pyruvate + glyceraldehyde-3P (M00061)
- Galacturonate degradation, bacteria, galacturonate => pyruvate + glyceraldehyde-3P (M00631)
